AGORA2 Pseudomonas aeruginosa CI27: CoA synthesis
Organism: Pseudomonas aeruginosa CI27
13 reactions and 13 genes.
Reactions are grouped by the subsystem they have in other AGORA2 strains.

reaction | equation | compartment | EC | gene rule | PMID
r0578: ATP:Pantothenate 4-Phosphotransferase | ATP + pantetheine <=> ADP + H+ + Pantetheine 4-phosphate | cytoplasm | 2.7.1.33 | 1163396.3.716_9.peg | -
PTPAT: Phosphopantetheine Adenylyltransferase (Ec 2.7.7.3) | ATP + H+ + Pantetheine 4-phosphate => Dephospho-CoA + Diphosphate | cytoplasm | - | 1163396.3.361_15.peg | -
DPCOAK: Dephospho Coenzyme A Kinase | ATP + Dephospho-CoA => ADP + CoA + H+ | cytoplasm | 2.7.1.24 | 1163396.3.5059_12.peg | -
2DHPL: 2 dehydropantoate formaldehyde lyase 3 methyl 2 oxobutanoate forming | 2-Dehydropantoate <=> 3-methyl-2-oxobutanoate + formaldehyde | cytoplasm | - | PACI27_RS27650 | -
MOHMT: 3-methyl-2-oxobutanoate hydroxymethyltransferase | 3-methyl-2-oxobutanoate + H2O + 5,10-Methylenetetrahydrofolate => 2-Dehydropantoate + 5,6,7,8-Tetrahydrofolate | cytoplasm | 2.1.2.11 | 1163396.3.3672.peg or 1163396.3.5374.peg | -
DPR: 2-dehydropantoate 2-reductase | 2-Dehydropantoate + H+ + NADPH => NADP+ + (R)-Pantoate | cytoplasm | 1.1.1.169 | 1163396.3.3511.peg or 1163396.3.4923.peg | -
PANTS: pantothenate synthase | beta-alanine + ATP + (R)-Pantoate => AMP + H+ + (R)-Pantothenate + Diphosphate | cytoplasm | 6.3.2.1 | 1163396.3.5375.peg | -
PNTK: Pantothenate Kinase | ATP + (R)-Pantothenate => D-4-Phosphopantothenate + ADP + H+ | cytoplasm | 2.7.1.33 | 1163396.3.716_9.peg | -
PPNCL3: Phosphopantothenate-Cysteine Ligase | D-4-Phosphopantothenate + ATP + L-cysteine => N-((R)-4-Phosphopantothenoyl)-L-cysteine + AMP + H+ + Diphosphate | cytoplasm | 6.3.2.-, 6.3.2.5 | PACI27_RS30025 | -
PPCDC: Phosphopantothenoylcysteine Decarboxylase | N-((R)-4-Phosphopantothenoyl)-L-cysteine + H+ => CO2 + Pantetheine 4-phosphate | cytoplasm | 4.1.1.36 | 1163396.3.5996.peg | -
r0671: (R)-4-Phosphopantothenate:L-Cysteine Ligase Ec:6.3.2.5 | D-4-Phosphopantothenate + CTP + L-cysteine => N-((R)-4-Phosphopantothenoyl)-L-cysteine + CMP + H+ + Diphosphate | cytoplasm | 6.3.2.5 | 1163396.3.5996.peg | -
ACPS1: acyl-carrier protein synthase | apoprotein + CoA => acyl carrier protein + H+ + adenosine 3,5-bismonophosphate(4-) | cytoplasm | 2.7.8.7 | PACI27_RS20650 | -
ACPpds: [acyl-carrier-protein] phosphodiesterase | acyl carrier protein + H2O => apoprotein + H+ + Pantetheine 4-phosphate | cytoplasm | 3.1.4.14 | PACI27_RS24490 | -

Genes: PACI27_RS27650, PACI27_RS20650, PACI27_RS24490, 1163396.3.5059_12.peg, 1163396.3.3511.peg, 1163396.3.4923.peg, 1163396.3.3672.peg, 1163396.3.5374.peg, 1163396.3.5375.peg, 1163396.3.716_9.peg, 1163396.3.5996.peg, PACI27_RS30025, 1163396.3.361_15.peg